Nucleotides and nucleic acids in an organism or community that the file does not name
Subsystem of SRR9205836.asm1 (Gibbons-Lab/2021_microbiome_course_data), a genome-scale metabolic model of an organism or community that the file does not name. It holds 7 reactions and 4 genes.
The model file names no subsystems; reactions are grouped by the subsystem or pathway that their identifiers have in BiGG, VMH, KEGG or MetaCyc, so a group may be only a fragment of its pathway.

1. 3  nucleotidase  3  AMP, EC 3.1.3.6
   3 AMP + H2O ⇌ Adenosine + Phosphate  (cytosol)
   Genes: k141_41_3

2. 3  nucleotidase  3  UMP, EC 3.1.3.6
   3 UMP + H2O ⇌ Phosphate + Uridine  (cytosol)
   Genes: k141_18_66 or k141_41_3

3. 3  nucleotidase  3  cMP, EC 3.1.3.6
   3 CMP + H2O ⇌ Cytidine + Phosphate  (cytosol)
   Genes: k141_18_66 or k141_41_3

4. 3  nucleotidase  guanosine 3  phosphate, EC 3.1.3.6
   Guanosine 3 phosphate + H2O ⇌ Guanosine + Phosphate  (cytosol)
   Genes: k141_18_66 or k141_41_3

5. Deoxycytidine kinase, EC 2.7.1.145, 2.7.1.213, 2.7.1.74
   ATP + Deoxycytidine → ADP + DCMP + H+  (cytosol)
   Genes: k141_18_270

6. Phosphoribosylformylglycinamidine synthase, EC 6.3.5.3
   ATP + N2-Formyl-N1-(5-phospho-D-ribosyl)glycinamide + L-Glutamine + H2O → ADP + 2-(Formamido)-N1-(5-phospho-D-ribosyl)acetamidine + L-Glutamate + 2 H+ + Phosphate  (cytosol)
   Genes: k141_18_392

7. Uricase, EC 1.7.3.3
   2 H2O + O2 + Urate → Allantoin + CO2 + Hydrogen peroxide  (cytosol)